One subsystem of Lactobacillus fructivorans strain ATCC 27394 (Tjmoutinho/Lactobacillus), a genome-scale metabolic model of Fructilactobacillus fructivorans: 97 reactions and 43 genes.
The model file names no subsystems; reactions are grouped by the subsystem or pathway that their identifiers have in BiGG, VMH, KEGG or MetaCyc, so a group may be only a fragment of its pathway.

1. hydrogenase (ubiquinone-8: 2 protons), EC 1.18.99.1
   2 H+ [cytosol] + H2 [cytosol] + Ubiquinone-8 [cytosol] -> 2 H+ [extracellular] + Ubiquinol-8 [cytosol]
   Genes: 1614_._11_._peg_._660

2. L-methionine R-oxide transport via ABC system
   H2O [cytosol] + ATP [cytosol] + L-methionine R-oxide [extracellular] -> ADP [cytosol] + Phosphate [cytosol] + H+ [cytosol] + L-methionine R-oxide [cytosol]
   Genes: (1614_._11_._peg_._608 or 1614_._11_._peg_._627 or 1614_._11_._peg_._645) and 1614_._11_._peg_._606

3. Lead (Pb+2) ABC transporter
   H2O [cytosol] + ATP [cytosol] + Pb [cytosol] -> ADP [cytosol] + Phosphate [cytosol] + H+ [cytosol] + Pb [extracellular]
   Genes: 1614_._11_._peg_._1378

4. glycine transport in/out via proton symport, EC 2.A.3.1.-
   Glycine [extracellular] + H+ [extracellular] <-> Glycine [cytosol] + H+ [cytosol]
   Genes: 1614_._11_._peg_._882

5. oligopeptide-transporting ATPase, EC 3.6.3.23, 3.A.1.5.-
   H2O [cytosol] + ATP [cytosol] + L-alanylglycine [extracellular] -> ADP [cytosol] + Phosphate [cytosol] + H+ [cytosol] + L-alanylglycine [cytosol]
   Genes: 1614_._11_._peg_._614 or 1614_._11_._peg_._612 or 1614_._11_._peg_._613 or 1614_._11_._peg_._610

6. Dipeptide transport via ABC system (ala-thr), EC 3.A.1.5.-
   H2O [cytosol] + ATP [cytosol] + ala-L-Thr-L [extracellular] -> ADP [cytosol] + Phosphate [cytosol] + H+ [cytosol] + ala-L-Thr-L [cytosol]
   Genes: 1614_._11_._peg_._614 or 1614_._11_._peg_._612 or 1614_._11_._peg_._613 or 1614_._11_._peg_._610

7. Dipeptide transport via ABC system (ala-glu), EC 3.A.1.5.-
   H2O [cytosol] + ATP [cytosol] + ala-L-glu-L [extracellular] -> ADP [cytosol] + Phosphate [cytosol] + H+ [cytosol] + ala-L-glu-L [cytosol]
   Genes: 1614_._11_._peg_._614 or 1614_._11_._peg_._612 or 1614_._11_._peg_._613 or 1614_._11_._peg_._610

8. salicin transport via PEP:Pyr PTS
   Phosphoenolpyruvate [cytosol] + Salicin [extracellular] <-> Pyruvate [cytosol] + Salicin-6P [cytosol]
   Genes: 1614_._11_._peg_._1490

9. D-glucosamine transport via PEP:Pyr PTS
   Phosphoenolpyruvate [cytosol] + GLUM [extracellular] <-> Pyruvate [cytosol] + D-Glucosamine phosphate [cytosol]
   Genes: 1614_._11_._peg_._1490

10. D-fructose transport via PEP:Pyr PTS
   Phosphoenolpyruvate [cytosol] + D-Fructose [extracellular] <-> Pyruvate [cytosol] + D-fructose-1-phosphate [cytosol]
   Genes: 1614_._11_._peg_._1490

11. mannitol transport via PEP:Pyr PTS
   Phosphoenolpyruvate [cytosol] + D-Mannitol [extracellular] <-> Pyruvate [cytosol] + D-mannitol-1-phosphate [cytosol]
   Genes: 1614_._11_._peg_._1490

12. maltose transport via PEP:Pyr PTS
   Phosphoenolpyruvate [cytosol] + Maltose [extracellular] <-> Pyruvate [cytosol] + maltose-6-phosphate [cytosol]
   Genes: 1614_._11_._peg_._1490

13. sucrose transport via PEP:Pyr PTS
   Phosphoenolpyruvate [cytosol] + Sucrose [extracellular] <-> Pyruvate [cytosol] + 6-Phosphosucrose [cytosol]
   Genes: 1614_._11_._peg_._1490

14. Galactitol transport via PEP:Pyr PTS
   Phosphoenolpyruvate [cytosol] + Dulcose [extracellular] <-> Pyruvate [cytosol] + Galactitol 1-phosphate [cytosol]
   Genes: 1614_._11_._peg_._1490

15. N-Acetyl-D-glucosamine transport via PEP:Pyr PTS
   Phosphoenolpyruvate [cytosol] + N-Acetyl-D-glucosamine [extracellular] <-> Pyruvate [cytosol] + N-Acetyl-D-glucosamine 6-phosphate [cytosol]
   Genes: 1614_._11_._peg_._1490

16. arbutin transport via PEP:Pyr PTS
   Phosphoenolpyruvate [cytosol] + Ursin [extracellular] <-> Pyruvate [cytosol] + Arbutin-6P [cytosol]
   Genes: 1614_._11_._peg_._1490

17. D-sorbitol transport via PEP:Pyr PTS
   Phosphoenolpyruvate [cytosol] + Sorbitol [extracellular] <-> Pyruvate [cytosol] + Sorbitol 6-phosphate [cytosol]
   Genes: 1614_._11_._peg_._1490

18. D-mannose transport via PEP:Pyr PTS
   Phosphoenolpyruvate [cytosol] + D-Mannose [extracellular] <-> Pyruvate [cytosol] + D-mannose-6-phosphate [cytosol]
   Genes: 1614_._11_._peg_._1490

19. D-glucose transport via PEP:Pyr PTS
   D-Glucose [extracellular] + Phosphoenolpyruvate [cytosol] <-> Pyruvate [cytosol] + D-glucose-6-phosphate [cytosol]
   Genes: 1614_._11_._peg_._1490

20. trehalose transport via PEP:Pyr PTS
   Phosphoenolpyruvate [cytosol] + TRHL [extracellular] <-> Pyruvate [cytosol] + Trehalose 6-phosphate [cytosol]
   Genes: 1614_._11_._peg_._1490

21. Cadmium-translocating P-type ATPase, EC 3.6.3.3, 3.6.3.46, 3.A.3.-.-
   H2O [cytosol] + ATP [cytosol] + Cd2+ [cytosol] -> ADP [cytosol] + Phosphate [cytosol] + H+ [cytosol] + Cd2+ [extracellular]
   Genes: 1614_._11_._peg_._1378

22. H2Ot5
   H2O [cytosol] -> H2O [extracellular]

23. Na+/glutamate symport
   L-Glutamate [extracellular] + Na+ [extracellular] <-> L-Glutamate [cytosol] + Na+ [cytosol]
   Genes: 1614_._11_._peg_._1101

24. oligopeptide-transporting ATPase, EC 3.6.3.23, 3.A.1.5.-
   H2O [cytosol] + ATP [cytosol] + Cys-Gly [extracellular] -> ADP [cytosol] + Phosphate [cytosol] + H+ [cytosol] + Cys-Gly [cytosol]
   Genes: 1614_._11_._peg_._614 or 1614_._11_._peg_._612 or 1614_._11_._peg_._613 or 1614_._11_._peg_._610

25. D-gluconate transport via proton symport, reversible
   H+ [extracellular] + GLCN [extracellular] <-> H+ [cytosol] + GLCN [cytosol]
   Genes: 1614_._11_._peg_._1472

26. Ammonia transport via diffusion
   NH3 [extracellular] <-> NH3 [cytosol]
   Genes: 1614_._11_._peg_._831

27. arginine/ornithine antiporter
   L-Arginine [extracellular] + Ornithine [cytosol] <-> L-Arginine [cytosol] + Ornithine [extracellular]
   Genes: 1614_._11_._peg_._746

28. oligopeptide-transporting ATPase, EC 3.6.3.23, 3.A.1.5.-
   H2O [cytosol] + ATP [cytosol] + Gly-Met [extracellular] -> ADP [cytosol] + Phosphate [cytosol] + H+ [cytosol] + Gly-Met [cytosol]
   Genes: 1614_._11_._peg_._614 or 1614_._11_._peg_._612 or 1614_._11_._peg_._613 or 1614_._11_._peg_._610

29. phosphate-transporting ATPase, EC 3.6.3.27, 3.A.1.7.-, 7.3.2.1
   H2O [cytosol] + ATP [cytosol] + Phosphate [extracellular] <-> ADP [cytosol] + 2 Phosphate [cytosol] + H+ [cytosol]
   Genes: (1614_._11_._peg_._1203 or 1614_._11_._peg_._1204 or 1614_._11_._peg_._1205) and (1614_._11_._peg_._1208 or 1614_._11_._peg_._1209) and 1614_._11_._peg_._1206 and 1614_._11_._peg_._1207

30. nonpolar-amino-acid-transporting ATPase, EC 3.6.3.22
   H2O [cytosol] + ATP [cytosol] + L-Methionine [extracellular] -> ADP [cytosol] + Phosphate [cytosol] + L-Methionine [cytosol] + H+ [cytosol]
   Genes: (1614_._11_._peg_._608 or 1614_._11_._peg_._627 or 1614_._11_._peg_._645) and 1614_._11_._peg_._606

31. cytochrome oxidase bo3 (ubiquinol-8: 2.5 protons)
   0.5 O2 [cytosol] + 2.5 H+ [cytosol] + Ubiquinol-8 [cytosol] -> H2O [cytosol] + 2.5 H+ [extracellular] + Ubiquinone-8 [cytosol]
   Genes: 1614_._11_._peg_._660 and 1614_._11_._peg_._661

32. zinc transport via ABC system, EC 3.A.1.15.-, 7.2.2.s
   H2O [cytosol] + ATP [cytosol] + Zn2+ [extracellular] -> ADP [cytosol] + Phosphate [cytosol] + Zn2+ [cytosol] + H+ [cytosol]
   Genes: 1614_._11_._peg_._1255

33. oligopeptide-transporting ATPase, EC 3.6.3.23, 3.A.1.5.-
   H2O [cytosol] + ATP [cytosol] + ala-L-asp-L [extracellular] -> ADP [cytosol] + Phosphate [cytosol] + H+ [cytosol] + ala-L-asp-L [cytosol]
   Genes: 1614_._11_._peg_._614 or 1614_._11_._peg_._612 or 1614_._11_._peg_._613 or 1614_._11_._peg_._610

34. Gly-Phe ABC transporters, EC 3.A.1.5.-
   H2O [cytosol] + ATP [cytosol] + Gly-Phe [extracellular] -> ADP [cytosol] + Phosphate [cytosol] + H+ [cytosol] + Gly-Phe [cytosol]
   Genes: 1614_._11_._peg_._614 or 1614_._11_._peg_._612 or 1614_._11_._peg_._613 or 1614_._11_._peg_._610

35. D-serine transport via proton symport, EC 2.A.3.1.-
   H+ [extracellular] + D-Serine [extracellular] <-> H+ [cytosol] + D-Serine [cytosol]
   Genes: 1614_._11_._peg_._882

36. SERt2, EC 2.A.42.-.-
   L-Serine [extracellular] + H+ [extracellular] <-> L-Serine [cytosol] + H+ [cytosol]
   Genes: 1614_._11_._peg_._882

37. D-methionine transport via ABC system, EC 7.4.2.j
   H2O [cytosol] + ATP [cytosol] + D-Methionine [extracellular] -> ADP [cytosol] + Phosphate [cytosol] + H+ [cytosol] + D-Methionine [cytosol]
   Genes: (1614_._11_._peg_._608 or 1614_._11_._peg_._627 or 1614_._11_._peg_._645) and 1614_._11_._peg_._606

38. Butyro-betaine ABC transport
   H2O [cytosol] + ATP [cytosol] + Butyro-betaine [extracellular] -> ADP [cytosol] + Phosphate [cytosol] + H+ [cytosol] + Butyro-betaine [cytosol]
   Genes: 1614_._11_._peg_._1328

39. Gly-Cys ABC transporters, EC 3.A.1.5.-
   H2O [cytosol] + ATP [cytosol] + Gly-Cys [extracellular] -> ADP [cytosol] + Phosphate [cytosol] + H+ [cytosol] + Gly-Cys [cytosol]
   Genes: 1614_._11_._peg_._614 or 1614_._11_._peg_._612 or 1614_._11_._peg_._613 or 1614_._11_._peg_._610

40. oligopeptide-transporting ATPase, EC 3.6.3.23, 3.A.1.5.-
   H2O [cytosol] + ATP [cytosol] + Gly-Gln [extracellular] -> ADP [cytosol] + Phosphate [cytosol] + H+ [cytosol] + Gly-Gln [cytosol]
   Genes: 1614_._11_._peg_._614 or 1614_._11_._peg_._612 or 1614_._11_._peg_._613 or 1614_._11_._peg_._610

41. allantoin transport in via proton symport
   H+ [extracellular] + Allantoin [extracellular] <-> H+ [cytosol] + Allantoin [cytosol]
   Genes: 1614_._11_._peg_._2 or 1614_._11_._peg_._861

42. riboflavin transport in via proton symport
   H+ [extracellular] + Riboflavin [extracellular] <-> H+ [cytosol] + Riboflavin [cytosol]
   Genes: 1614_._11_._peg_._318

43. D-alanine transport via proton symport, EC 2.A.3.1.-
   H+ [extracellular] + D-Alanine [extracellular] <-> H+ [cytosol] + D-Alanine [cytosol]
   Genes: 1614_._11_._peg_._882 or 1614_._11_._peg_._882

44. cytosine transport in via proton symport
   H+ [extracellular] + Cytosine [extracellular] <-> H+ [cytosol] + Cytosine [cytosol]
   Genes: 1614_._11_._peg_._2 or 1614_._11_._peg_._861

45. Mg2+-importing ATPase, EC 3.6.3.2, 7.2.2.m
   H2O [cytosol] + ATP [cytosol] + Mg [extracellular] -> ADP [cytosol] + Phosphate [cytosol] + H+ [cytosol] + Mg [cytosol]

46. Thiamine transporter
   H+ [extracellular] + Thiamin [extracellular] <-> H+ [cytosol] + Thiamin [cytosol]
   Genes: 1614_._11_._peg_._2 or 1614_._11_._peg_._861

47. L-lactate reversible transport via proton symport
   H+ [extracellular] + L-Lactate [extracellular] <-> H+ [cytosol] + L-Lactate [cytosol]
   Genes: 1614_._11_._peg_._1127

48. L-lysine reversible transport via proton symport
   L-Lysine [extracellular] + H+ [extracellular] <-> L-Lysine [cytosol] + H+ [cytosol]
   Genes: 1614_._11_._peg_._1402

49. Glycine betaine transport via ABC system, EC 3.A.1.12.-
   H2O [cytosol] + ATP [cytosol] + BET [extracellular] -> ADP [cytosol] + Phosphate [cytosol] + H+ [cytosol] + BET [cytosol]
   Genes: 1614_._11_._peg_._1328

50. Gly-Try ABC transporters, EC 3.A.1.5.-
   H2O [cytosol] + ATP [cytosol] + Gly-Tyr [extracellular] -> ADP [cytosol] + Phosphate [cytosol] + H+ [cytosol] + Gly-Tyr [cytosol]
   Genes: 1614_._11_._peg_._614 or 1614_._11_._peg_._612 or 1614_._11_._peg_._613 or 1614_._11_._peg_._610

51. ATP phosphohydrolase (ferric-ion-transporting), EC 3.6.3.30, 7.2.2.e
   H2O [cytosol] + ATP [cytosol] + fe3 [extracellular] -> ADP [cytosol] + Phosphate [cytosol] + H+ [cytosol] + fe3 [cytosol]

52. Proton sodium antiport
   H+ [cytosol] + Na+ [extracellular] <-> H+ [extracellular] + Na+ [cytosol]
   Genes: 1614_._11_._peg_._1365 or 1614_._11_._peg_._999 or 1614_._11_._peg_._999

53. manganese transport in via proton symport, EC 2.A.55.-.-
   Mn2+ [extracellular] + H+ [extracellular] -> Mn2+ [cytosol] + H+ [cytosol]
   Genes: 1614_._11_._peg_._1157

54. arsenobetaine transport in via ABC system
   H2O [cytosol] + ATP [cytosol] + ARSENOBETAINE [extracellular] -> ADP [cytosol] + Phosphate [cytosol] + H+ [cytosol] + ARSENOBETAINE [cytosol]
   Genes: 1614_._11_._peg_._1328

55. L-methionine S-oxide transport via ABC system
   H2O [cytosol] + ATP [cytosol] + L-Methionine S-oxide [extracellular] -> ADP [cytosol] + Phosphate [cytosol] + H+ [cytosol] + L-Methionine S-oxide [cytosol]
   Genes: (1614_._11_._peg_._608 or 1614_._11_._peg_._627 or 1614_._11_._peg_._645) and 1614_._11_._peg_._606

56. Mercury (Hg+2) ABC transporter
   H2O [cytosol] + ATP [cytosol] + Hg2+ [cytosol] -> ADP [cytosol] + Phosphate [cytosol] + H+ [cytosol] + Hg2+ [extracellular]
   Genes: 1614_._11_._peg_._1378

57. oligopeptide-transporting ATPase, EC 3.6.3.23, 3.A.1.5.-
   H2O [cytosol] + ATP [cytosol] + Ala-Leu [extracellular] -> ADP [cytosol] + Phosphate [cytosol] + H+ [cytosol] + Ala-Leu [cytosol]
   Genes: 1614_._11_._peg_._614 or 1614_._11_._peg_._612 or 1614_._11_._peg_._613 or 1614_._11_._peg_._610

58. oligopeptide-transporting ATPase, EC 3.6.3.23
   H2O [cytosol] + ATP [cytosol] + gly-asp-L [extracellular] -> ADP [cytosol] + Phosphate [cytosol] + H+ [cytosol] + gly-asp-L [cytosol]
   Genes: 1614_._11_._peg_._614 or 1614_._11_._peg_._612 or 1614_._11_._peg_._613 or 1614_._11_._peg_._610

59. cytochrome oxidase bd (menaquinol-8: 2 protons)
   0.5 O2 [cytosol] + 2 H+ [cytosol] + Menaquinol 8 [cytosol] -> H2O [cytosol] + 2 H+ [extracellular] + Menaquinone 8 [cytosol]
   Genes: 1614_._11_._peg_._660 or 1614_._11_._peg_._661

60. monosaccharide-transporting ATPase, EC 3.6.3.17
   H2O [cytosol] + ATP [cytosol] + D-Ribose [extracellular] -> ADP [cytosol] + Phosphate [cytosol] + H+ [cytosol] + D-Ribose [cytosol]
   Genes: 1614_._11_._peg_._1191 or 1614_._11_._peg_._723

61. Hypoxanthine ion-coupled transport
   H+ [extracellular] + HYXN [extracellular] <-> H+ [cytosol] + HYXN [cytosol]
   Genes: 1614_._11_._peg_._857

62. Crotono-betaine ABC transport
   H2O [cytosol] + ATP [cytosol] + crotonobetaine [extracellular] -> ADP [cytosol] + Phosphate [cytosol] + H+ [cytosol] + crotonobetaine [cytosol]
   Genes: 1614_._11_._peg_._1328

63. Dipeptide transport via ABC system (gly-pro-L), EC 3.A.1.5.-
   H2O [cytosol] + ATP [cytosol] + gly-pro-L [extracellular] -> ADP [cytosol] + Phosphate [cytosol] + H+ [cytosol] + gly-pro-L [cytosol]
   Genes: 1614_._11_._peg_._614 or 1614_._11_._peg_._612 or 1614_._11_._peg_._613 or 1614_._11_._peg_._610

64. Gly-Leu ABC transporters, EC 3.A.1.5.-
   H2O [cytosol] + ATP [cytosol] + Gly-Leu [extracellular] -> ADP [cytosol] + Phosphate [cytosol] + H+ [cytosol] + Gly-Leu [cytosol]
   Genes: 1614_._11_._peg_._614 or 1614_._11_._peg_._612 or 1614_._11_._peg_._613 or 1614_._11_._peg_._610

65. Biotin ABC transporter
   H2O [cytosol] + ATP [cytosol] + BIOT [extracellular] -> ADP [cytosol] + Phosphate [cytosol] + H+ [cytosol] + BIOT [cytosol]
   Genes: 1614_._11_._peg_._545

66. O2 transport via diffusion
   O2 [extracellular] <-> O2 [cytosol]

67. Dipeptide transport via ABC system (gly-glu)
   H2O [cytosol] + ATP [cytosol] + gly-glu-L [extracellular] -> ADP [cytosol] + Phosphate [cytosol] + H+ [cytosol] + gly-glu-L [cytosol]
   Genes: 1614_._11_._peg_._614 or 1614_._11_._peg_._612 or 1614_._11_._peg_._613 or 1614_._11_._peg_._610

68. oligopeptide-transporting ATPase, EC 3.6.3.23, 3.A.1.5.-
   H2O [cytosol] + ATP [cytosol] + Ala-Gln [extracellular] -> ADP [cytosol] + Phosphate [cytosol] + H+ [cytosol] + Ala-Gln [cytosol]
   Genes: 1614_._11_._peg_._614 or 1614_._11_._peg_._612 or 1614_._11_._peg_._613 or 1614_._11_._peg_._610

69. Uracil permease, EC 2.A.40.-.-
   H+ [extracellular] + Uracil [extracellular] <-> H+ [cytosol] + Uracil [cytosol]
   Genes: (1614_._11_._peg_._2 or 1614_._11_._peg_._861) or (1614_._11_._peg_._5 or 1614_._11_._peg_._6)

70. Dipeptide transport via ABC system (met-ala), EC 3.A.1.5.-
   H2O [cytosol] + ATP [cytosol] + met-L-ala-L [extracellular] -> ADP [cytosol] + Phosphate [cytosol] + H+ [cytosol] + met-L-ala-L [cytosol]
   Genes: 1614_._11_._peg_._614 or 1614_._11_._peg_._612 or 1614_._11_._peg_._613 or 1614_._11_._peg_._610

71. Dipeptide transport via ABC system (gly-asn), EC 3.A.1.5.-
   H2O [cytosol] + ATP [cytosol] + gly-asn-L [extracellular] -> ADP [cytosol] + Phosphate [cytosol] + H+ [cytosol] + gly-asn-L [cytosol]
   Genes: 1614_._11_._peg_._614 or 1614_._11_._peg_._612 or 1614_._11_._peg_._613 or 1614_._11_._peg_._610

72. Potassium uptake, EC 1.A.1.-.-
   K+ [extracellular] <-> K+ [cytosol]
   Genes: 1614_._11_._peg_._895

73. oligopeptide-transporting ATPase, EC 3.6.3.23, 3.A.1.5.-
   H2O [cytosol] + ATP [cytosol] + Ala-His [extracellular] -> ADP [cytosol] + Phosphate [cytosol] + H+ [cytosol] + Ala-His [cytosol]
   Genes: 1614_._11_._peg_._614 or 1614_._11_._peg_._612 or 1614_._11_._peg_._613 or 1614_._11_._peg_._610

74. thiamine transport via ABC system, EC 7.6.2.p
   H2O [cytosol] + ATP [cytosol] + Thiamin [extracellular] -> ADP [cytosol] + Phosphate [cytosol] + H+ [cytosol] + Thiamin [cytosol]
   Genes: 1614_._11_._peg_._1339 and 1614_._11_._peg_._1340

75. CO2 transporter via diffusion
   CO2 [extracellular] <-> CO2 [cytosol]

76. Transport of putrescine, extracellular
   H+ [extracellular] + Putrescine [extracellular] -> H+ [cytosol] + Putrescine [cytosol]

77. 4-Hydroxybenzoate transport via proton symport
   H+ [extracellular] + 4-Hydroxybenzoate [extracellular] -> H+ [cytosol] + 4-Hydroxybenzoate [cytosol]

78. Branched chain amino acid:H+ symporter (Isoleucine)
   H+ [extracellular] + L-Isoleucine [extracellular] -> H+ [cytosol] + L-Isoleucine [cytosol]

79. Heme transport via ABC system
   H2O [cytosol] + ATP [cytosol] + Heme [extracellular] -> ADP [cytosol] + Phosphate [cytosol] + Heme [cytosol] + H+ [cytosol]

80. cobalt transport in/out via permease (no H+)
   Co2+ [extracellular] -> Co2+ [cytosol]

81. chlorideion transport out via diffusion
   Cl- [extracellular] -> Cl- [cytosol]

82. NADH dehydrogenase (demethylmenaquinone-8 & 2.8 protons), EC 1.6.5.3
   NAD [cytosol] + 2.8 H+ [extracellular] + 2-Demethylmenaquinol 8 [cytosol] -> NADH [cytosol] + 3.8 H+ [cytosol] + 2-Demethylmenaquinone 8 [cytosol]

83. Pantothenate sodium symporter
   PAN [extracellular] + Na+ [extracellular] -> PAN [cytosol] + Na+ [cytosol]

84. sulfate transport in via proton symport, EC 2.A.53.-.-
   Sulfate [extracellular] + H+ [extracellular] -> Sulfate [cytosol] + H+ [cytosol]

85. Octadecanoate transport via proton symport
   H+ [extracellular] + ocdca [extracellular] -> H+ [cytosol] + ocdca [cytosol]

86. folate transport via proton simport
   H+ [extracellular] + Folate [extracellular] -> H+ [cytosol] + Folate [cytosol]

87. NMN permease
   Nicotinamide ribonucleotide [extracellular] -> Nicotinamide ribonucleotide [cytosol]

88. calcium transport in/out via proton antiporter, EC 2.A.19.-.-
   Ca2+ [extracellular] + H+ [cytosol] -> Ca2+ [cytosol] + H+ [extracellular]

89. spermidine transport via ABC system, EC 3.6.3.31
   H2O [cytosol] + ATP [cytosol] + Spermidine [extracellular] -> ADP [cytosol] + Phosphate [cytosol] + H+ [cytosol] + Spermidine [cytosol]

90. Menaquinone transport
   Menaquinone 7 [extracellular] -> Menaquinone 7 [cytosol]

91. Dinucleoside transport (dGTP)
   dGTP [extracellular] -> dGTP [cytosol]

92. L-valine transport in via proton symport
   H+ [extracellular] + L-Valine [extracellular] -> H+ [cytosol] + L-Valine [cytosol]

93. Cobinamide transport via ABC system, EC 7.6.2.g
   H2O [cytosol] + ATP [cytosol] + Cobinamide [extracellular] -> ADP [cytosol] + Phosphate [cytosol] + H+ [cytosol] + Cobinamide [cytosol]

94. ARGt2
   L-Arginine [extracellular] + H+ [extracellular] -> L-Arginine [cytosol] + H+ [cytosol]

95. L-tryptophan transport in via proton symport, EC 2.A.3.1.-
   L-Tryptophan [extracellular] + H+ [extracellular] -> L-Tryptophan [cytosol] + H+ [cytosol]

96. Copper transport via ABC system
   H2O [cytosol] + ATP [cytosol] + Cu2+ [extracellular] -> ADP [cytosol] + Phosphate [cytosol] + Cu2+ [cytosol] + H+ [cytosol]
   Genes: 1614_._11_._peg_._1378

97. Copper-transporting ATPase, EC 3.6.3.-, 3.6.3.4, 3.A.3.-.-
   H2O [cytosol] + ATP [cytosol] + Cu2+ [cytosol] -> ADP [cytosol] + Phosphate [cytosol] + Cu2+ [extracellular] + H+ [cytosol]
   Genes: 1614_._11_._peg_._1378

Subsystem: Transport